One subsystem of Path2Models BMID000000141324, a genome-scale metabolic model of Salmonella paratyphi A (strain AKU_12601): 4 reactions and 1 gene.
The model assigns no subsystems; reactions are grouped by the KEGG pathway of their KEGG reaction, so a group may be only a fragment of its pathway. Arrows are two-way because the pipeline did not curate directions.

reaction | equation | compartment | EC | gene rule | PMID
Plasmanylcholine 2-acylhydrolase | 1-alkyl-sn-glycero-3-phosphocholine + fatty acid anion <-> 2-acyl-1-alkyl-sn-glycero-3-phosphocholine + H2O | intracellular | 3.1.1.4 | SSPA3536 | -
Acyl-CoA:1-alkyl-sn-glycero-3-phosphocholine O-acyltransferase | 1-alkyl-sn-glycero-3-phosphocholine + acyl-CoA <-> CoA + 2-acyl-1-alkyl-sn-glycero-3-phosphocholine | intracellular | 2.3.1.23, 2.3.1.63 | SSPA3536 | -
Plasmenylethanolamine 2-acylhydrolase | 1-(alk-1-enyl)-sn-glycero-3-phosphoethanolamine + fatty acid anion <-> 1-(alk-1-enyl)-2-acyl-sn-glycero-3-phosphoethanolamine + H2O | intracellular | 3.1.1.4 | SSPA3536 | -
Acyl-CoA:1-alkenylglycerophosphoethanolamine O-acyltransferase | CoA + 1-(alk-1-enyl)-2-acyl-sn-glycero-3-phosphoethanolamine <-> acyl-CoA + 1-(alk-1-enyl)-sn-glycero-3-phosphoethanolamine | intracellular | 2.3.1.121 | SSPA3536 | -

Subsystem: Ether lipid metabolism